1262824.0 (lanl/friendlyNets): Pentose and glucuronate interconversions
Organism: Clostridium sp. CAG:58
7 reactions and 5 genes.
The model file names no subsystems; reactions are grouped by the subsystem or pathway that their identifiers have in BiGG, VMH, KEGG or MetaCyc, so a group may be only a fragment of its pathway.

1. D-Galacturonate aldose-ketose-isomerase (rxn01457_c0), EC 5.3.1.12
   D-Galacturonate <-> D-Tagaturonate  (cytosol)
   Genes: CDC49197.1

2. D-Altronate:NAD+ 3-oxidoreductase (rxn01857_c0), EC 1.1.1.58
   D-Altronate + NAD <-> NADH + H+ + D-Tagaturonate  (cytosol)
   Genes: CDC46087.1

3. D-Galacturonate aldose-ketose-isomerase (rxn15293_c0), EC 5.3.1.12
   galacturonate <-> D-Tagaturonate  (cytosol)
   Genes: CDC49197.1

4. D-altronate hydro-lyase (2-dehydro-3-deoxy-D-gluconate-forming) (rxn01122_c0), EC 4.2.1.7
   D-Altronate -> H2O + 2-keto-3-deoxygluconate  (cytosol)
   Genes: CDC46085.1

5. D-Mannonate:NAD+ 5-oxidoreductase (rxn01775_c0), EC 1.1.1.57
   D-Mannonate + NAD <-> D-Fructuronate + NADH + H+  (cytosol)
   Genes: CDC49196.1

6. D-glucuronate aldose-ketose-isomerase (rxn01080_c0), EC 5.3.1.12
   Glucuronate <-> D-Fructuronate  (cytosol)
   Genes: CDC49197.1

7. D-mannonate hydro-lyase (rxn03885_c0), EC 4.2.1.8
   D-Mannonate -> H2O + 2-keto-3-deoxygluconate  (cytosol)
   Genes: CDC49195.1